tRNA metabolism in Saccharomyces cerevisiae S288C
Subsystem of Model Exported from COBRA Toolbox (hongzhonglu/yeast_GEM_multi_omics_analysis), a genome-scale metabolic model of Saccharomyces cerevisiae S288C. It holds 25 reactions and 26 genes.

1. alanyl-tRNA synthetase
   ATP + L-alanine + tRNA(Ala) -> Ala-tRNA(Ala) + AMP + diphosphate  (cytoplasm)
   Genes: ALA1 [YOR335C]

2. Asparaginyl-tRNA synthetase
   ATP + L-asparagine + tRNA(Asn) -> AMP + Asn-tRNA(Asn) + diphosphate  (cytoplasm)
   Genes: DED81 [YHR019C]

3. Aspartyl-tRNA synthetase
   ATP + L-aspartate + tRNA(Asp) -> AMP + Asp-tRNA(Asp) + diphosphate  (cytoplasm)
   Genes: DPS1 [YLL018C]

4. cysteinyl-tRNA synthetase
   ATP + L-cysteine + tRNA(Cys) -> AMP + Cys-tRNA(Cys) + diphosphate  (cytoplasm)
   Genes: CRS1 [YNL247W]

5. glutaminyl-tRNA synthetase
   ATP + L-glutamine + tRNA(Gln) -> AMP + diphosphate + Gln-tRNA(Gln)  (cytoplasm)
   Genes: GLN4 [YOR168W]

6. glutamyl-tRNA synthetase
   ATP + L-glutamate + tRNA(Glu) -> AMP + diphosphate + Glu-tRNA(Glu)  (cytoplasm)
   Genes: GUS1 [YGL245W]

7. glycyl-tRNA synthetase
   ATP + L-glycine + tRNA(Gly) -> AMP + diphosphate + Gly-tRNA(Gly)  (cytoplasm)
   Genes: GRS1 [YBR121C] or GRS2 [YPR081C]

8. histidyl-tRNA synthetase
   ATP + L-histidine + tRNA(His) -> AMP + diphosphate + His-tRNA(His)  (cytoplasm)
   Genes: HTS1 [YPR033C]

9. histidyl-tRNA synthetase
   ATP + L-histidine + tRNA(His) -> AMP + diphosphate + His-tRNA(His)  (cytoplasm)
   Genes: HTS1 [YPR033C]

10. isoleucyl-tRNA synthetase
   ATP + L-isoleucine + tRNA(Ile) -> AMP + diphosphate + Ile-tRNA(Ile)  (cytoplasm)
   Genes: ILS1 [YBL076C]

11. leucyl-tRNA synthetase
   ATP + L-leucine + tRNA(Leu) -> AMP + diphosphate + Leu-tRNA(Leu)  (cytoplasm)
   Genes: CDC60 [YPL160W]

12. lysyl-tRNA synthetase
   ATP + L-lysine + tRNA(Lys) -> AMP + diphosphate + Lys-tRNA(Lys)  (cytoplasm)
   Genes: KRS1 [YDR037W]

13. lysyl-tRNA synthetase
   ATP + L-lysine + tRNA(Lys) -> AMP + diphosphate + Lys-tRNA(Lys)  (cytoplasm)
   Genes: MSK1 [YNL073W]

14. methionyl-tRNA synthetase
   ATP + L-methionine + tRNA(Met) -> AMP + diphosphate + Met-tRNA(Met)  (cytoplasm)
   Genes: MES1 [YGR264C]

15. phenylalanyl-tRNA synthetase
   ATP + L-phenylalanine + tRNA(Phe) -> AMP + diphosphate + Phe-tRNA(Phe)  (cytoplasm)
   Genes: FRS2 [YFL022C] and FRS1 [YLR060W]

16. prolyl-tRNA synthetase
   ATP + L-proline + tRNA(Pro) -> AMP + diphosphate + Pro-tRNA(Pro)  (cytoplasm)
   Genes: YHR020W
   Note: model.S(601,719) curated (PR #222)

17. seryl-tRNA synthetase
   ATP + L-serine + tRNA(Ser) -> AMP + diphosphate + Ser-tRNA(Ser)  (cytoplasm)
   Genes: SES1 [YDR023W] or DIA4 [YHR011W]

18. threonyl-tRNA synthetase
   ATP + L-threonine + tRNA(Thr) -> AMP + diphosphate + Thr-tRNA(Thr)  (cytoplasm)
   Genes: THS1 [YIL078W]

19. threonyl-tRNA synthetase
   ATP + L-threonine + tRNA(Thr) -> AMP + diphosphate + Thr-tRNA(Thr)  (cytoplasm)
   Genes: MST1 [YKL194C]

20. tryptophanyl-tRNA synthetase
   ATP + L-tryptophan + tRNA(Trp) -> AMP + diphosphate + Trp-tRNA(Trp)  (cytoplasm)
   Genes: WRS1 [YOL097C]

21. tyrosyl-tRNA synthetase
   ATP + L-tyrosine + tRNA(Tyr) -> AMP + diphosphate + Tyr-tRNA(Tyr)  (cytoplasm)
   Genes: TYS1 [YGR185C]

22. valyl-tRNA synthetase
   ATP + L-valine + tRNA(Val) -> AMP + diphosphate + Val-tRNA(Val)  (cytoplasm)
   Genes: VAS1 [YGR094W]

23. valyl-tRNA synthetase
   ATP + L-valine + tRNA(Val) -> AMP + diphosphate + Val-tRNA(Val)  (cytoplasm)
   Genes: VAS1 [YGR094W]

24. arginyl-tRNA synthetase
   ATP + L-arginine + tRNA(Arg) -> AMP + Arg-tRNA(Arg) + diphosphate  (cytoplasm)
   Genes: YDR341C

25. L-arginyl-tRNA(Arg):protein arginyltransferase
   Arg-tRNA(Arg) + generic protein <-> H+ + tRNA(Arg) + L-Arginyl-protein  (cytoplasm)
   Genes: ATE1 [YGL017W]
   Note: added after new annotation (PR #142)

Genes: ALA1, YDR341C, DED81, DPS1, CRS1, GLN4, GUS1, GRS1, GRS2, HTS1, ILS1, CDC60, KRS1, MSK1, MES1, FRS2, FRS1, YHR020W, SES1, DIA4, THS1, MST1, WRS1, TYS1, VAS1, ATE1